beta-Alanine metabolism in an organism or community that the file does not name
Subsystem of Model Exported from COBRA Toolbox (HaijiaoShi/BIM), a genome-scale metabolic model of an organism or community that the file does not name. It holds 5 reactions and 4 genes.
The model file names no subsystems; reactions are grouped by the subsystem or pathway that their identifiers have in BiGG, VMH, KEGG or MetaCyc, so a group may be only a fragment of its pathway.

1. S-adenosylmethioninamine:spermidine 3-aminopropyltransferase (ASAPT), EC 2.5.1.16, 2.5.1.22
   S-Adenosylmethioninamine + Spermidine => 5'-Methylthioadenosine + H+ + Spermine  (cytosol)
   Genes: RTMO02500 or RTMO00998

2. beta-alanine:2-oxoglutarate aminotransferase (No1) (APAT2rm_No1), EC 2.6.1.19, 2.6.1.55
   0.40561 prot_AOT13_RS01060 + pmet_APAT2rm => L-Glutamate + 3-Oxopropanoate  (cytosol)
   Genes: RTMO01695 or RTMO01698

3. beta-alanine:2-oxoglutarate aminotransferase (No2) (APAT2rm_No2), EC 2.6.1.19, 2.6.1.55
   pmet_APAT2rm + 0.26973 prot_AOT13_RS11335 => L-Glutamate + 3-Oxopropanoate  (cytosol)
   Genes: RTMO01695 or RTMO01698

4. L-aspartate 1-carboxy-lyase (beta-alanine-forming) (R00489)
   L-Aspartate => beta-Alanine + CO2  (cytosol)

5. L-aspartate 1-carboxy-lyase (beta-alanine-forming) (reversible) (R00489_REV)
   beta-Alanine + CO2 => L-Aspartate  (cytosol)